Transport in an organism or community that the file does not name (part 6 of 19)
Subsystem of Mergem of draft translated to metanetx (mergem v1.1.0) (natJimenez/eukaryo_methods), a genome-scale metabolic model of an organism or community that the file does not name. It holds 2064 reactions and 381 genes.
The model file names no subsystems; reactions are grouped by the subsystem or pathway that their identifiers have in BiGG, VMH, KEGG or MetaCyc, so a group may be only a fragment of its pathway.

reaction | equation | compartment | EC | gene rule | PMID
MNXR105857: Y+LAT2 Utilized transport | Sodium [extracellular] + L-Citrulline [cytosol] + L-Phenylalanine [extracellular] → Sodium [cytosol] + L-Citrulline [extracellular] + L-Phenylalanine [cytosol] | several | - | gp___ONE____ZERO____ZERO____SEVEN____SIX____ZERO____FOUR____ZERO____THREE__ | -
MNXR105972: Amino Acid-Polyamine-Organocation (APC) TCDB:2.A.3.8.15 | L-Citrulline [extracellular] + L-Tyrosine [cytosol] → L-Citrulline [cytosol] + L-Tyrosine [extracellular] | several | - | gp___ONE____ZERO____ZERO____SEVEN____FIVE____NINE____SIX____ONE____TWO__ | -
MNXR105862: Y+LAT2 Utilized transport | L-Citrulline [cytosol] + Sodium [extracellular] + L-Tyrosine [extracellular] → L-Citrulline [extracellular] + Sodium [cytosol] + L-Tyrosine [cytosol] | several | - | gp___ONE____ZERO____ZERO____SEVEN____SIX____ZERO____FOUR____ZERO____THREE__ | -
MNXR105973: Amino Acid-Polyamine-Organocation (APC) TCDB:2.A.3.8.15 | L-Citrulline [extracellular] + L-Cysteine [cytosol] → L-Citrulline [cytosol] + L-Cysteine [extracellular] | several | - | gp___ONE____ZERO____ZERO____SEVEN____FIVE____NINE____SIX____ONE____TWO__ | -
MNXR105867: Y+LAT2 Utilized transport | L-Citrulline [cytosol] + L-Cysteine [extracellular] + Sodium [extracellular] → L-Citrulline [extracellular] + L-Cysteine [cytosol] + Sodium [cytosol] | several | - | gp___ONE____ZERO____ZERO____SEVEN____SIX____ZERO____FOUR____ZERO____THREE__ | -
MNXR97006: Transport of L-Cysteine into the cell and efflux of L-Phenylalanine out of the cell by LAT2 on the basolateral surfaces of kidney and intestine and Amino Acid-Polyamine-Organocation (APC) TCDB:2.A.3.8.1 | L-Cysteine [extracellular] + L-Phenylalanine [cytosol] ⇌ L-Cysteine [cytosol] + L-Phenylalanine [extracellular] | several | - | gp___ONE____ZERO____ZERO____SEVEN____SIX____EIGHT____SIX____SIX____SEVEN__ | -
MNXR97010: Transport of L-Cysteine into the cell coupled with co-transport with Sodium and counter transport with proton by SNAT5 transporter. | L-Cysteine [extracellular] + H+ [cytosol] + Sodium [extracellular] ⇌ L-Cysteine [cytosol] + H+ [extracellular] + Sodium [cytosol] | several | - | gp___ONE____ZERO____ZERO____SEVEN____SIX____SEVEN____ZERO____NINE____EIGHT__ | -
MNXR97029: L-cysteine transport via diffusion (extracellular to cytosol) | L-Cysteine [extracellular] ⇌ L-Cysteine [cytosol] | several | - | gp___ONE____ZERO____ZERO____SEVEN____SIX____SEVEN____SEVEN____THREE____ZERO__ | -
MNXR105554: Amino Acid-Polyamine-Organocation (APC) TCDB:2.A.3.8.1 | L-Cysteine [cytosol] + L-Methionine [extracellular] ⇌ L-Cysteine [extracellular] + L-Methionine [cytosol] | several | - | gp___ONE____ZERO____ZERO____SEVEN____SIX____EIGHT____SIX____SIX____SEVEN__ | -
MNXR96991: Transport of L-Cysteine into the intestinal cells by ATB0 transporter | Chloride [extracellular] + L-Cysteine [extracellular] + 2 Sodium [extracellular] → Chloride [cytosol] + L-Cysteine [cytosol] + 2 Sodium [cytosol] | several | - | gp___ONE____ZERO____ZERO____SEVEN____FIVE____ONE____ONE____NINE____FOUR__ | -
MNXR155173: 2-Methylbutyrylglycine Transport, Extracellular | 2-methylbutyrylglycine [cytosol] + Chloride [cytosol] + 3 Sodium [cytosol] ⇌ 2-methylbutyrylglycine [extracellular] + Chloride [extracellular] + 3 Sodium [extracellular] | several | - | gp___ONE____ZERO____ZERO____SEVEN____SIX____ONE____FOUR____FIVE____ZERO__ | -
MNXR96210: Transport of beta alanine into the intestinal cells by beta transport system | Beta-Alanine [extracellular] + Chloride [extracellular] + 2 Sodium [extracellular] → Beta-Alanine [cytosol] + Chloride [cytosol] + 2 Sodium [cytosol] | several | - | gp___ONE____ZERO____ZERO____SEVEN____SIX____FIVE____FOUR____SEVEN____EIGHT__ | -
MNXR96211: B-Alanine Secretion via Secretory Vesicle (ATP Driven) | Beta-Alanine [cytosol] + ATP [cytosol] + H2O [cytosol] → ADP [cytosol] + Beta-Alanine [extracellular] + H+ [cytosol] + Phosphate [cytosol] | several | - | gp___ONE____ZERO____ZERO____SEVEN____SIX____ZERO____SEVEN____FOUR____SEVEN__ | -
MNXR96212: Beta Alanine transport in via proton symport | Beta-Alanine [extracellular] + H+ [extracellular] → Beta-Alanine [cytosol] + H+ [cytosol] | several | - | gp___ONE____ZERO____ZERO____SEVEN____SIX____SIX____ZERO____NINE____THREE__ | -
MNXR96797: Major Facilitator(MFS) TCDB:2.A.1.14.6 | Chloride [extracellular] ⇌ Chloride [cytosol] | several | - | gp___ONE____ZERO____ZERO____SEVEN____FIVE____FOUR____FIVE____ZERO____SIX__ | -
MNXR100929: K+-Cl- cotransporter (NH4+) | Chloride [extracellular] + Ammonium [extracellular] ⇌ Chloride [cytosol] + Ammonium [cytosol] | several | - | gp___ONE____ZERO____ZERO____SEVEN____FIVE____ONE____ONE____FIVE____NINE__ or gp___ONE____ZERO____ZERO____SEVEN____SIX____FOUR____SEVEN____FOUR____FIVE__ or gp___ONE____ZERO____ZERO____SEVEN____SEVEN____ONE____SIX____EIGHT____FIVE__ | -
MNXR100930: K+-Cl- cotransport | Chloride [extracellular] + Potassium [extracellular] ⇌ Chloride [cytosol] + Potassium [cytosol] | several | - | gp___ONE____ZERO____ZERO____SEVEN____SIX____FOUR____SEVEN____FOUR____FIVE__ or gp___ONE____ZERO____ZERO____SEVEN____SIX____EIGHT____FOUR____ONE____THREE__ or gp___ONE____ZERO____ZERO____SEVEN____SEVEN____ONE____SIX____EIGHT____FIVE__ or gp___ONE____ZERO____ZERO____SEVEN____FIVE____ONE____ONE____FIVE____NINE__ | -
NAHCO3: Bicarbonate transport (HCl/NaHCO3 exchange) | Bicarbonate [extracellular] + Chloride [cytosol] + H+ [cytosol] + Sodium [extracellular] ⇌ Bicarbonate [cytosol] + Chloride [extracellular] + H+ [extracellular] + Sodium [cytosol] | several | - | gp___ONE____ZERO____ZERO____SEVEN____SEVEN____THREE____ZERO____SEVEN____SEVEN__ or gp___ONE____ZERO____ZERO____SEVEN____SIX____SIX____ONE____FOUR____THREE__ | -
MNXR153762: 12-Dehydrocholic acid transport via bicarbonate countertransport | 12-Dehydrocholic acid; 12-Oxodeoxycholic acid; 12oxo-3alpha,7alpha-Dihydroxy-5beta-cholan-24-oic acid [extracellular] + Bicarbonate [cytosol] ⇌ 12-Dehydrocholic acid; 12-Oxodeoxycholic acid; 12oxo-3alpha,7alpha-Dihydroxy-5beta-cholan-24-oic acid [cytosol] + Bicarbonate [extracellular] | several | - | gp___ONE____ZERO____ZERO____SEVEN____SEVEN____FOUR____TWO____NINE____EIGHT__ or gp___ONE____ZERO____ZERO____SEVEN____FIVE____ONE____ZERO____EIGHT____FIVE__ or gp___ONE____ZERO____ZERO____SEVEN____FIVE____THREE____SEVEN____SIX____FIVE__ | -
MNXR153761: 12-Dehydrocholic acid ABC bile acid transporter | 12-Dehydrocholic acid; 12-Oxodeoxycholic acid; 12oxo-3alpha,7alpha-Dihydroxy-5beta-cholan-24-oic acid [cytosol] + ATP [cytosol] + H2O [cytosol] → H+ [cytosol] + Phosphate [cytosol] + 12-Dehydrocholic acid; 12-Oxodeoxycholic acid; 12oxo-3alpha,7alpha-Dihydroxy-5beta-cholan-24-oic acid [extracellular] + ADP [cytosol] | several | - | gp___ONE____ZERO____ZERO____SEVEN____SIX____SEVEN____FIVE____FIVE____EIGHT__ or gp___ONE____ZERO____ZERO____SEVEN____SIX____TWO____FOUR____EIGHT____ZERO__ or gp___ONE____ZERO____ZERO____SIX____EIGHT____NINE____TWO____TWO____ZERO__ or gp___ONE____ZERO____ZERO____SEVEN____SIX____SIX____SEVEN____FIVE____FOUR__ | -
MNXR153763: 12-Dehydrocholic acid transport via sodium cotransport | 12-Dehydrocholic acid; 12-Oxodeoxycholic acid; 12oxo-3alpha,7alpha-Dihydroxy-5beta-cholan-24-oic acid [extracellular] + 2 Sodium [extracellular] → 12-Dehydrocholic acid; 12-Oxodeoxycholic acid; 12oxo-3alpha,7alpha-Dihydroxy-5beta-cholan-24-oic acid [cytosol] + 2 Sodium [cytosol] | several | - | gp___ONE____ZERO____ZERO____SEVEN____FIVE____SIX____NINE____NINE____EIGHT__ or gp___ONE____ZERO____ZERO____SIX____EIGHT____NINE____THREE____NINE____SIX__ | -
MNXR153869: Uptake of 2-hydroxy-atorvastatin-acid into hepatocytes | Bicarbonate [cytosol] + 2-hydroxy-atorvastatin-acid / ortho-hydroxy-atorvastatin acid [extracellular] ⇌ 2-hydroxy-atorvastatin-acid / ortho-hydroxy-atorvastatin acid [cytosol] + Bicarbonate [extracellular] | several | - | gp___ONE____ZERO____ZERO____SEVEN____SEVEN____FOUR____TWO____NINE____EIGHT__ or gp___ONE____ZERO____ZERO____SEVEN____SIX____THREE____SIX____THREE____THREE__ | -
MNXR153868: Efflux of 2-hydroxy-atorvastatin-acid into bile | ATP [cytosol] + 2-hydroxy-atorvastatin-acid / ortho-hydroxy-atorvastatin acid [cytosol] + H2O [cytosol] → 2-hydroxy-atorvastatin-acid / ortho-hydroxy-atorvastatin acid [extracellular] + ADP [cytosol] + H+ [cytosol] + Phosphate [cytosol] | several | - | gp___ONE____ZERO____ZERO____SIX____EIGHT____NINE____TWO____TWO____ZERO__ or gp___ONE____ZERO____ZERO____SIX____EIGHT____TWO____FIVE____THREE____SIX__ | -
MNXR153875: Uptake of 2-hydroxy-atorvastatin-lactone into hepatocytes | 2-hydroxy-atorvastatin-lactone / ortho-hydroxy-atorvastatin lactone [extracellular] + Bicarbonate [cytosol] ⇌ 2-hydroxy-atorvastatin-lactone / ortho-hydroxy-atorvastatin lactone [cytosol] + Bicarbonate [extracellular] | several | - | gp___ONE____ZERO____ZERO____SEVEN____SEVEN____FOUR____TWO____NINE____EIGHT__ or gp___ONE____ZERO____ZERO____SEVEN____SIX____THREE____SIX____THREE____THREE__ | -
2HCO3: Bicarbonate transport (Na/HCO3 1:2 cotransport) | 2 Bicarbonate [extracellular] + Sodium [extracellular] ⇌ 2 Bicarbonate [cytosol] + Sodium [cytosol] | several | - | gp___ONE____ZERO____ZERO____SEVEN____SEVEN____ONE____FIVE____ONE____SEVEN__ or gp___ONE____ZERO____ZERO____SEVEN____SIX____THREE____SIX____TWO____THREE__ | -
MNXR153902: Uptake of 3-alpha-5-beta-dihydroxy pravastatin by hepatocytes | 3'-alpha,5'beta-dihydroxy-pravastatin / 3'-alpha5'beta6'beta-trihydroxy pravastatin [extracellular] + Bicarbonate [cytosol] ⇌ 3'-alpha,5'beta-dihydroxy-pravastatin / 3'-alpha5'beta6'beta-trihydroxy pravastatin [cytosol] + Bicarbonate [extracellular] | several | - | gp___ONE____ZERO____ZERO____SEVEN____SEVEN____FOUR____TWO____NINE____EIGHT__ or gp___ONE____ZERO____ZERO____SEVEN____SIX____THREE____SIX____THREE____THREE__ | -
MNXR153911: 3-Dehydrochenodeoxycholic acid transport via bicarbonate countertransport | 3-Dehydrochenodeoxychollyc acid; 7oxo-3alpha-hydroxy-5beta-cholan-24-oic acid [extracellular] + Bicarbonate [cytosol] ⇌ 3-Dehydrochenodeoxychollyc acid; 7oxo-3alpha-hydroxy-5beta-cholan-24-oic acid [cytosol] + Bicarbonate [extracellular] | several | - | gp___ONE____ZERO____ZERO____SEVEN____SEVEN____FOUR____TWO____NINE____EIGHT__ or gp___ONE____ZERO____ZERO____SEVEN____FIVE____ONE____ZERO____EIGHT____FIVE__ or gp___ONE____ZERO____ZERO____SEVEN____FIVE____THREE____SEVEN____SIX____FIVE__ | -
MNXR153910: 3-Dehydrochenodeoxycholic acid ABC bile acid transporter | 3-Dehydrochenodeoxychollyc acid; 7oxo-3alpha-hydroxy-5beta-cholan-24-oic acid [cytosol] + ATP [cytosol] + H2O [cytosol] → 3-Dehydrochenodeoxychollyc acid; 7oxo-3alpha-hydroxy-5beta-cholan-24-oic acid [extracellular] + ADP [cytosol] + H+ [cytosol] + Phosphate [cytosol] | several | - | gp___ONE____ZERO____ZERO____SEVEN____SIX____SEVEN____FIVE____FIVE____EIGHT__ or gp___ONE____ZERO____ZERO____SEVEN____SIX____TWO____FOUR____EIGHT____ZERO__ or gp___ONE____ZERO____ZERO____SIX____EIGHT____NINE____TWO____TWO____ZERO__ or gp___ONE____ZERO____ZERO____SEVEN____SIX____SIX____SEVEN____FIVE____FOUR__ | -
MNXR153912: 3-Dehydrochenodeoxycholic acid transport via sodium cotransport | 2 Sodium [extracellular] + 3-Dehydrochenodeoxychollyc acid; 7oxo-3alpha-hydroxy-5beta-cholan-24-oic acid [extracellular] → 2 Sodium [cytosol] + 3-Dehydrochenodeoxychollyc acid; 7oxo-3alpha-hydroxy-5beta-cholan-24-oic acid [cytosol] | several | - | gp___ONE____ZERO____ZERO____SEVEN____FIVE____SIX____NINE____NINE____EIGHT__ or gp___ONE____ZERO____ZERO____SIX____EIGHT____NINE____THREE____NINE____SIX__ | -
MNXR153914: 3-Dehydrocholic acid  transport via bicarbonate countertransport | 3-Dehydrocholic acid; 3oxo-7alpha,12alpha-Dihydroxy-5beta-cholan-24-oic acid [extracellular] + Bicarbonate [cytosol] ⇌ 3-Dehydrocholic acid; 3oxo-7alpha,12alpha-Dihydroxy-5beta-cholan-24-oic acid [cytosol] + Bicarbonate [extracellular] | several | - | gp___ONE____ZERO____ZERO____SEVEN____SEVEN____FOUR____TWO____NINE____EIGHT__ or gp___ONE____ZERO____ZERO____SEVEN____FIVE____ONE____ZERO____EIGHT____FIVE__ or gp___ONE____ZERO____ZERO____SEVEN____FIVE____THREE____SEVEN____SIX____FIVE__ | -
MNXR153913: 3-Dehydrocholic acid  ABC bile acid transporter | ATP [cytosol] + 3-Dehydrocholic acid; 3oxo-7alpha,12alpha-Dihydroxy-5beta-cholan-24-oic acid [cytosol] + H2O [cytosol] → 3-Dehydrocholic acid; 3oxo-7alpha,12alpha-Dihydroxy-5beta-cholan-24-oic acid [extracellular] + ADP [cytosol] + H+ [cytosol] + Phosphate [cytosol] | several | - | gp___ONE____ZERO____ZERO____SEVEN____SIX____SEVEN____FIVE____FIVE____EIGHT__ or gp___ONE____ZERO____ZERO____SEVEN____SIX____TWO____FOUR____EIGHT____ZERO__ or gp___ONE____ZERO____ZERO____SIX____EIGHT____NINE____TWO____TWO____ZERO__ or gp___ONE____ZERO____ZERO____SEVEN____SIX____SIX____SEVEN____FIVE____FOUR__ | -
MNXR153915: 3-Dehydrocholic acid  transport via sodium cotransport | 3-Dehydrocholic acid; 3oxo-7alpha,12alpha-Dihydroxy-5beta-cholan-24-oic acid [extracellular] + 2 Sodium [extracellular] → 2 Sodium [cytosol] + 3-Dehydrocholic acid; 3oxo-7alpha,12alpha-Dihydroxy-5beta-cholan-24-oic acid [cytosol] | several | - | gp___ONE____ZERO____ZERO____SEVEN____FIVE____SIX____NINE____NINE____EIGHT__ or gp___ONE____ZERO____ZERO____SIX____EIGHT____NINE____THREE____NINE____SIX__ | -
MNXR153918: 3-dehydro-deoxycholic acid transport via bicarbonate countertransport | 3-dehydro-Deoxycholate [extracellular] + Bicarbonate [cytosol] ⇌ 3-dehydro-Deoxycholate [cytosol] + Bicarbonate [extracellular] | several | - | gp___ONE____ZERO____ZERO____SEVEN____SEVEN____FOUR____TWO____NINE____EIGHT__ or gp___ONE____ZERO____ZERO____SEVEN____FIVE____ONE____ZERO____EIGHT____FIVE__ or gp___ONE____ZERO____ZERO____SEVEN____FIVE____THREE____SEVEN____SIX____FIVE__ | -
MNXR153917: 3-dehydro-deoxycholic acid ABC bile acid transporter | ATP [cytosol] + 3-dehydro-Deoxycholate [cytosol] + H2O [cytosol] → 3-dehydro-Deoxycholate [extracellular] + ADP [cytosol] + H+ [cytosol] + Phosphate [cytosol] | several | - | gp___ONE____ZERO____ZERO____SEVEN____SIX____SEVEN____FIVE____FIVE____EIGHT__ or gp___ONE____ZERO____ZERO____SEVEN____SIX____TWO____FOUR____EIGHT____ZERO__ or gp___ONE____ZERO____ZERO____SIX____EIGHT____NINE____TWO____TWO____ZERO__ | -
MNXR153919: 3-dehydro-deoxycholic acid transport via sodium cotransport | 3-dehydro-Deoxycholate [extracellular] + 2 Sodium [extracellular] → 3-dehydro-Deoxycholate [cytosol] + 2 Sodium [cytosol] | several | - | gp___ONE____ZERO____ZERO____SEVEN____FIVE____SIX____NINE____NINE____EIGHT__ or gp___ONE____ZERO____ZERO____SIX____EIGHT____NINE____THREE____NINE____SIX__ | -
MNXR153922: 3-dehydro-lithocholic acid transport via bicarbonate countertransport | 3-dehydro-Lithocholate [extracellular] + Bicarbonate [cytosol] ⇌ 3-dehydro-Lithocholate [cytosol] + Bicarbonate [extracellular] | several | - | gp___ONE____ZERO____ZERO____SEVEN____SEVEN____FOUR____TWO____NINE____EIGHT__ or gp___ONE____ZERO____ZERO____SEVEN____FIVE____ONE____ZERO____EIGHT____FIVE__ or gp___ONE____ZERO____ZERO____SEVEN____FIVE____THREE____SEVEN____SIX____FIVE__ | -
MNXR153921: 3-dehydro-lithocholic acid ABC bile acid transporter | ATP [cytosol] + 3-dehydro-Lithocholate [cytosol] + H2O [cytosol] → ADP [cytosol] + 3-dehydro-Lithocholate [extracellular] + H+ [cytosol] + Phosphate [cytosol] | several | - | gp___ONE____ZERO____ZERO____SEVEN____SIX____SEVEN____FIVE____FIVE____EIGHT__ or gp___ONE____ZERO____ZERO____SEVEN____SIX____TWO____FOUR____EIGHT____ZERO__ or gp___ONE____ZERO____ZERO____SIX____EIGHT____NINE____TWO____TWO____ZERO__ | -
MNXR153923: 3-dehydro-lithocholic acid transport via sodium cotransport | 2 Sodium [extracellular] + 3-dehydro-Lithocholate [extracellular] → 3-dehydro-Lithocholate [cytosol] + 2 Sodium [cytosol] | several | - | gp___ONE____ZERO____ZERO____SEVEN____FIVE____SIX____NINE____NINE____EIGHT__ or gp___ONE____ZERO____ZERO____SIX____EIGHT____NINE____THREE____NINE____SIX__ | -
3HCO3: Bicarbonate transport (Na/HCO3 1:3 cotransport) | 3 Bicarbonate [extracellular] + Sodium [extracellular] ⇌ 3 Bicarbonate [cytosol] + Sodium [cytosol] | several | - | gp___ONE____ZERO____ZERO____SEVEN____SEVEN____ONE____FIVE____ONE____SEVEN__ or gp___ONE____ZERO____ZERO____SEVEN____SIX____THREE____SIX____TWO____THREE__ | -
MNXR153954: Uptake of 3-hydroxy pravastatin by hepatocytes | 3'-S-hydroxy-pravastatin [extracellular] + Bicarbonate [cytosol] ⇌ 3'-S-hydroxy-pravastatin [cytosol] + Bicarbonate [extracellular] | several | - | gp___ONE____ZERO____ZERO____SEVEN____SEVEN____FOUR____TWO____NINE____EIGHT__ or gp___ONE____ZERO____ZERO____SEVEN____SIX____THREE____SIX____THREE____THREE__ | -
MNXR153962: Uptake of 3-alpha-iso-pravastatin by hepatocytes | 3-alpha-iso-pravastatin [extracellular] + Bicarbonate [cytosol] ⇌ 3-alpha-iso-pravastatin [cytosol] + Bicarbonate [extracellular] | several | - | gp___ONE____ZERO____ZERO____SEVEN____SEVEN____FOUR____TWO____NINE____EIGHT__ or gp___ONE____ZERO____ZERO____SEVEN____SIX____THREE____SIX____THREE____THREE__ | -
MNXR153961: Efflux of 3-alpha-iso-pravastatin into bile | ATP [cytosol] + 3-alpha-iso-pravastatin [cytosol] + H2O [cytosol] → 3-alpha-iso-pravastatin [extracellular] + ADP [cytosol] + H+ [cytosol] + Phosphate [cytosol] | several | - | gp___ONE____ZERO____ZERO____SIX____EIGHT____NINE____TWO____TWO____ZERO__ or gp___ONE____ZERO____ZERO____SEVEN____SIX____ONE____FIVE____ZERO____THREE__ or gp___ONE____ZERO____ZERO____SEVEN____SIX____TWO____FOUR____EIGHT____ZERO__ | -
MNXR154011: Uptake of 4-hydroxy-atorvastatin-acid into hepatocytes | 4-hydroxy-atorvastatin-acid / para-hydroxy-atorvastatin acid [extracellular] + Bicarbonate [cytosol] ⇌ 4-hydroxy-atorvastatin-acid / para-hydroxy-atorvastatin acid [cytosol] + Bicarbonate [extracellular] | several | - | gp___ONE____ZERO____ZERO____SEVEN____SEVEN____FOUR____TWO____NINE____EIGHT__ or gp___ONE____ZERO____ZERO____SEVEN____SIX____THREE____SIX____THREE____THREE__ | -
MNXR154010: Efflux of 4-hydroxy-atorvastatin-acid into bile | ATP [cytosol] + 4-hydroxy-atorvastatin-acid / para-hydroxy-atorvastatin acid [cytosol] + H2O [cytosol] → ADP [cytosol] + 4-hydroxy-atorvastatin-acid / para-hydroxy-atorvastatin acid [extracellular] + H+ [cytosol] + Phosphate [cytosol] | several | - | gp___ONE____ZERO____ZERO____SIX____EIGHT____NINE____TWO____TWO____ZERO__ or gp___ONE____ZERO____ZERO____SIX____EIGHT____TWO____FIVE____THREE____SIX__ | -
MNXR154015: Uptake of 4-hydroxy-atorvastatin-lactone into hepatocytes | 4-hydroxy-atorvastatin-lactone / para-hydroxy-atorvastatin lactone [extracellular] + Bicarbonate [cytosol] ⇌ 4-hydroxy-atorvastatin-lactone / para-hydroxy-atorvastatin lactone [cytosol] + Bicarbonate [extracellular] | several | - | gp___ONE____ZERO____ZERO____SEVEN____SEVEN____FOUR____TWO____NINE____EIGHT__ or gp___ONE____ZERO____ZERO____SEVEN____SIX____THREE____SIX____THREE____THREE__ | -
MNXR154088: Uptake of 6-epi-pravastatin by hepatocytes | 6-epipravastatin [extracellular] + Bicarbonate [cytosol] ⇌ 6-epipravastatin [cytosol] + Bicarbonate [extracellular] | several | - | gp___ONE____ZERO____ZERO____SEVEN____SEVEN____FOUR____TWO____NINE____EIGHT__ or gp___ONE____ZERO____ZERO____SEVEN____SIX____THREE____SIX____THREE____THREE__ | -
MNXR154086: Efflux of 6-epipravastatin into bile | 6-epipravastatin [cytosol] + H2O [cytosol] + ATP [cytosol] → 6-epipravastatin [extracellular] + H+ [cytosol] + Phosphate [cytosol] + ADP [cytosol] | several | - | gp___ONE____ZERO____ZERO____SIX____EIGHT____NINE____TWO____TWO____ZERO__ or gp___ONE____ZERO____ZERO____SEVEN____SIX____ONE____FIVE____ZERO____THREE__ or gp___ONE____ZERO____ZERO____SEVEN____SIX____TWO____FOUR____EIGHT____ZERO__ | -
MNXR154124: 7-Dehydrochenodeoxycholic acid transport via bicarbonate countertransport | 7-Dehydrochenodeoxycholic acid; 7oxo-3alpha-hydroxy-5beta-cholan-24-oic acid [extracellular] + Bicarbonate [cytosol] ⇌ 7-Dehydrochenodeoxycholic acid; 7oxo-3alpha-hydroxy-5beta-cholan-24-oic acid [cytosol] + Bicarbonate [extracellular] | several | - | gp___ONE____ZERO____ZERO____SEVEN____SEVEN____FOUR____TWO____NINE____EIGHT__ or gp___ONE____ZERO____ZERO____SEVEN____FIVE____ONE____ZERO____EIGHT____FIVE__ or gp___ONE____ZERO____ZERO____SEVEN____FIVE____THREE____SEVEN____SIX____FIVE__ | -
MNXR154123: 7-Dehydrochenodeoxycholic acid ABC bile acid transporter | 7-Dehydrochenodeoxycholic acid; 7oxo-3alpha-hydroxy-5beta-cholan-24-oic acid [cytosol] + ATP [cytosol] + H2O [cytosol] → 7-Dehydrochenodeoxycholic acid; 7oxo-3alpha-hydroxy-5beta-cholan-24-oic acid [extracellular] + ADP [cytosol] + H+ [cytosol] + Phosphate [cytosol] | several | - | gp___ONE____ZERO____ZERO____SEVEN____SIX____SEVEN____FIVE____FIVE____EIGHT__ or gp___ONE____ZERO____ZERO____SEVEN____SIX____TWO____FOUR____EIGHT____ZERO__ or gp___ONE____ZERO____ZERO____SIX____EIGHT____NINE____TWO____TWO____ZERO__ or gp___ONE____ZERO____ZERO____SEVEN____SIX____SIX____SEVEN____FIVE____FOUR__ | -
MNXR154125: 7-Dehydrochenodeoxycholic acid transport via sodium cotransport | 7-Dehydrochenodeoxycholic acid; 7oxo-3alpha-hydroxy-5beta-cholan-24-oic acid [extracellular] + 2 Sodium [extracellular] → 7-Dehydrochenodeoxycholic acid; 7oxo-3alpha-hydroxy-5beta-cholan-24-oic acid [cytosol] + 2 Sodium [cytosol] | several | - | gp___ONE____ZERO____ZERO____SEVEN____FIVE____SIX____NINE____NINE____EIGHT__ or gp___ONE____ZERO____ZERO____SIX____EIGHT____NINE____THREE____NINE____SIX__ | -
MNXR154127: 7-Dehydrocholic acid transport via bicarbonate countertransport | 7-Dehydrocholic acid; 7-Oxodeoxycholic acid; 7oxo-3alpha,12alpha-Dihydroxy-5beta-cholan-24-oic acid [extracellular] + Bicarbonate [cytosol] ⇌ 7-Dehydrocholic acid; 7-Oxodeoxycholic acid; 7oxo-3alpha,12alpha-Dihydroxy-5beta-cholan-24-oic acid [cytosol] + Bicarbonate [extracellular] | several | - | gp___ONE____ZERO____ZERO____SEVEN____SEVEN____FOUR____TWO____NINE____EIGHT__ or gp___ONE____ZERO____ZERO____SEVEN____FIVE____ONE____ZERO____EIGHT____FIVE__ or gp___ONE____ZERO____ZERO____SEVEN____FIVE____THREE____SEVEN____SIX____FIVE__ | -
MNXR154126: 7-Dehydrocholic acid ABC bile acid transporter | ATP [cytosol] + 7-Dehydrocholic acid; 7-Oxodeoxycholic acid; 7oxo-3alpha,12alpha-Dihydroxy-5beta-cholan-24-oic acid [cytosol] + H2O [cytosol] → ADP [cytosol] + 7-Dehydrocholic acid; 7-Oxodeoxycholic acid; 7oxo-3alpha,12alpha-Dihydroxy-5beta-cholan-24-oic acid [extracellular] + H+ [cytosol] + Phosphate [cytosol] | several | - | gp___ONE____ZERO____ZERO____SEVEN____SIX____SEVEN____FIVE____FIVE____EIGHT__ or gp___ONE____ZERO____ZERO____SEVEN____SIX____TWO____FOUR____EIGHT____ZERO__ or gp___ONE____ZERO____ZERO____SIX____EIGHT____NINE____TWO____TWO____ZERO__ or gp___ONE____ZERO____ZERO____SEVEN____SIX____SIX____SEVEN____FIVE____FOUR__ | -
MNXR154128: 7-Dehydrocholic acid transport via sodium cotransport | 7-Dehydrocholic acid; 7-Oxodeoxycholic acid; 7oxo-3alpha,12alpha-Dihydroxy-5beta-cholan-24-oic acid [extracellular] + 2 Sodium [extracellular] → 7-Dehydrocholic acid; 7-Oxodeoxycholic acid; 7oxo-3alpha,12alpha-Dihydroxy-5beta-cholan-24-oic acid [cytosol] + 2 Sodium [cytosol] | several | - | gp___ONE____ZERO____ZERO____SEVEN____FIVE____SIX____NINE____NINE____EIGHT__ or gp___ONE____ZERO____ZERO____SIX____EIGHT____NINE____THREE____NINE____SIX__ | -
MNXR154823: Uptake of atorvastatin by enterocytes | Atorvastatin-acid [extracellular] + Bicarbonate [cytosol] ⇌ Atorvastatin-acid [cytosol] + Bicarbonate [extracellular] | several | - | gp___ONE____ZERO____ZERO____SEVEN____SIX____THREE____SIX____THREE____THREE__ | -
MNXR154822: Uptake of atorvastatin by enterocytes by MCT1 | Atorvastatin-acid [extracellular] + H+ [extracellular] ⇌ Atorvastatin-acid [cytosol] + H+ [cytosol] | several | - | gp___ONE____ZERO____ZERO____SEVEN____SEVEN____FIVE____ZERO____ZERO____FOUR__ | -
MNXR154827: Efflux of atorvastatin acid by P-gp from the enterocytes into lumen | ATP [cytosol] + Atorvastatin-acid [cytosol] + H2O [cytosol] → H+ [cytosol] + ADP [cytosol] + Atorvastatin-acid [extracellular] + Phosphate [cytosol] | several | - | gp___ONE____ZERO____ZERO____SIX____EIGHT____TWO____FIVE____THREE____SIX__ | -
MNXR154831: Uptake of atorvastatin-lactone into hepatocytes | Atorvastatin-lactone [extracellular] + Bicarbonate [cytosol] ⇌ Atorvastatin-lactone [cytosol] + Bicarbonate [extracellular] | several | - | gp___ONE____ZERO____ZERO____SEVEN____SEVEN____FOUR____TWO____NINE____EIGHT__ or gp___ONE____ZERO____ZERO____SEVEN____SIX____THREE____SIX____THREE____THREE__ | -
MNXR96251: Bilirubin beta-diglucuronide transport via bicarbonate countertransport | Bilirubin beta-diglucuronide [extracellular] + Bicarbonate [cytosol] ⇌ Bilirubin beta-diglucuronide [cytosol] + Bicarbonate [extracellular] | several | - | gp___ONE____ZERO____ZERO____SEVEN____SEVEN____FOUR____TWO____NINE____EIGHT__ | -
MNXR96252: Bilirubin beta-diglucuronide transport MDR | ATP [cytosol] + Bilirubin beta-diglucuronide [cytosol] + H2O [cytosol] → ADP [cytosol] + Bilirubin beta-diglucuronide [extracellular] + H+ [cytosol] + Phosphate [cytosol] | several | - | gp___ONE____ZERO____ZERO____SIX____EIGHT____NINE____TWO____ZERO____EIGHT__ or gp___ONE____ZERO____ZERO____SIX____EIGHT____NINE____TWO____TWO____ZERO__ or gp___ONE____ZERO____ZERO____SEVEN____SIX____SEVEN____FIVE____FIVE____EIGHT__ | -
MNXR106096: Resistance-Nodulation-Cell Division (RND) TCDB:2.A.60.1.5 | Bilirubin beta-diglucuronide [extracellular] + Reduced glutathione [cytosol] + Bicarbonate [cytosol] ⇌ Bilirubin beta-diglucuronide [cytosol] + Reduced glutathione [extracellular] + Bicarbonate [extracellular] | several | - | gp___ONE____ZERO____ZERO____SEVEN____SEVEN____FOUR____TWO____NINE____EIGHT__ | -
MNXR106036: Resistance-Nodulation-Cell Division (RND) TCDB:2.A.60.1.14 | Cholate c [extracellular] + Reduced glutathione [cytosol] + Bicarbonate [cytosol] ⇌ Cholate c [cytosol] + Reduced glutathione [extracellular] + Bicarbonate [extracellular] | several | - | gp___ONE____ZERO____ZERO____SEVEN____SEVEN____ONE____SEVEN____EIGHT____ZERO__ or gp___ONE____ZERO____ZERO____SEVEN____SEVEN____ONE____FOUR____EIGHT____SEVEN__ | -
MNXR96694: Cholate transport via bicarbonate countertransport | Cholate c [extracellular] + Bicarbonate [cytosol] ⇌ Cholate c [cytosol] + Bicarbonate [extracellular] | several | - | (gp___ONE____ZERO____ZERO____SEVEN____SEVEN____ONE____SEVEN____EIGHT____ZERO__ and gp___ONE____ZERO____ZERO____SEVEN____SEVEN____ONE____FOUR____EIGHT____SEVEN__) or gp___ONE____ZERO____ZERO____SEVEN____SEVEN____FOUR____TWO____NINE____EIGHT__ | -
MNXR96696: ABC bile acid transporter | ATP [cytosol] + Cholate c [cytosol] + H2O [cytosol] → ADP [cytosol] + Cholate c [extracellular] + H+ [cytosol] + Phosphate [cytosol] | several | - | gp___ONE____ZERO____ZERO____SEVEN____SIX____SEVEN____FIVE____FIVE____EIGHT__ or gp___ONE____ZERO____ZERO____SEVEN____SIX____TWO____FOUR____EIGHT____ZERO__ | -
MNXR96695: Cholate transport via sodium cotransport | Cholate c [extracellular] + 2 Sodium [extracellular] → Cholate c [cytosol] + 2 Sodium [cytosol] | several | - | gp___ONE____ZERO____ZERO____SEVEN____FIVE____SIX____NINE____NINE____EIGHT__ or gp___ONE____ZERO____ZERO____SIX____EIGHT____NINE____THREE____NINE____SIX__ | -
MNXR106048: Resistance-Nodulation-Cell Division (RND) TCDB:2.A.60.1.14 | Glutathionyl-leuc4 [cytosol] + Cholate c [extracellular] + Bicarbonate [cytosol] → Glutathionyl-leuc4 [extracellular] + Cholate c [cytosol] + Bicarbonate [extracellular] | several | - | gp___ONE____ZERO____ZERO____SEVEN____SEVEN____ONE____SEVEN____EIGHT____ZERO__ or gp___ONE____ZERO____ZERO____SEVEN____SEVEN____ONE____FOUR____EIGHT____SEVEN__ | -
MNXR106297: Resistance-Nodulation-Cell Division (RND) TCDB:2.A.60.1.14 | Glutathionyl-leuc4 [extracellular] + Bicarbonate [extracellular] + Histamine extracellular [cytosol] → Glutathionyl-leuc4 [cytosol] + Bicarbonate [cytosol] + Histamine extracellular [extracellular] | several | - | gp___ONE____ZERO____ZERO____SEVEN____SEVEN____ONE____SEVEN____EIGHT____ZERO__ or gp___ONE____ZERO____ZERO____SEVEN____SEVEN____ONE____FOUR____EIGHT____SEVEN__ | -
MNXR105501: ATP-Binding Cassette (ABC) Tcdb:3.A.1.208.15 | Glutathionyl-leuc4 [cytosol] + ATP [cytosol] + H2O [cytosol] → Glutathionyl-leuc4 [extracellular] + ADP [cytosol] + H+ [cytosol] + Phosphate [cytosol] | several | - | gp___ONE____ZERO____ZERO____SEVEN____SEVEN____FOUR____ONE____TWO____ONE__ | -
MNXR106300: Resistance-Nodulation-Cell Division (RND) TCDB:2.A.60.1.14 | Glutathionyl-leuc4 [extracellular] + Bicarbonate [extracellular] + Norepinephrine [cytosol] → Glutathionyl-leuc4 [cytosol] + Bicarbonate [cytosol] + Norepinephrine [extracellular] | several | - | gp___ONE____ZERO____ZERO____SEVEN____SEVEN____ONE____SEVEN____EIGHT____ZERO__ or gp___ONE____ZERO____ZERO____SEVEN____SEVEN____ONE____FOUR____EIGHT____SEVEN__ | -
MNXR106051: Resistance-Nodulation-Cell Division (RND) TCDB:2.A.60.1.14 | Glutathionyl-leuc4 [cytosol] + Glycocholate [extracellular] + Bicarbonate [cytosol] → Glutathionyl-leuc4 [extracellular] + Glycocholate [cytosol] + Bicarbonate [extracellular] | several | - | gp___ONE____ZERO____ZERO____SEVEN____SEVEN____ONE____SEVEN____EIGHT____ZERO__ or gp___ONE____ZERO____ZERO____SEVEN____SEVEN____ONE____FOUR____EIGHT____SEVEN__ | -
MNXR100070: Glycocholate transport via bicarbonate countertransport | Glycocholate [extracellular] + Bicarbonate [cytosol] ⇌ Glycocholate [cytosol] + Bicarbonate [extracellular] | several | - | (gp___ONE____ZERO____ZERO____SEVEN____SEVEN____ONE____SEVEN____EIGHT____ZERO__ and gp___ONE____ZERO____ZERO____SEVEN____SEVEN____ONE____FOUR____EIGHT____SEVEN__) or gp___ONE____ZERO____ZERO____SEVEN____SEVEN____FOUR____TWO____NINE____EIGHT__ | -
MNXR100072: ABC bile acid transporter | ATP [cytosol] + Glycocholate [cytosol] + H2O [cytosol] → ADP [cytosol] + Glycocholate [extracellular] + H+ [cytosol] + Phosphate [cytosol] | several | - | gp___ONE____ZERO____ZERO____SEVEN____SIX____SEVEN____FIVE____FIVE____EIGHT__ or gp___ONE____ZERO____ZERO____SEVEN____SIX____TWO____FOUR____EIGHT____ZERO__ | -
MNXR100071: Glycocholate transport via sodium cotransport | Glycocholate [extracellular] + 2 Sodium [extracellular] → Glycocholate [cytosol] + 2 Sodium [cytosol] | several | - | gp___ONE____ZERO____ZERO____SEVEN____FIVE____SIX____NINE____NINE____EIGHT__ or gp___ONE____ZERO____ZERO____SIX____EIGHT____NINE____THREE____NINE____SIX__ | -
MNXR106037: Resistance-Nodulation-Cell Division (RND) TCDB:2.A.60.1.14 | Glycocholate [extracellular] + Reduced glutathione [cytosol] + Bicarbonate [cytosol] ⇌ Glycocholate [cytosol] + Reduced glutathione [extracellular] + Bicarbonate [extracellular] | several | - | gp___ONE____ZERO____ZERO____SEVEN____SEVEN____ONE____SEVEN____EIGHT____ZERO__ or gp___ONE____ZERO____ZERO____SEVEN____SEVEN____ONE____FOUR____EIGHT____SEVEN__ | -
MNXR106038: Resistance-Nodulation-Cell Division (RND) TCDB:2.A.60.1.14 | Reduced glutathione [cytosol] + Bicarbonate [cytosol] + Taurocholic acid C26H45NO7S [extracellular] ⇌ Reduced glutathione [extracellular] + Bicarbonate [extracellular] + Taurocholic acid C26H45NO7S [cytosol] | several | - | gp___ONE____ZERO____ZERO____SEVEN____SEVEN____ONE____SEVEN____EIGHT____ZERO__ or gp___ONE____ZERO____ZERO____SEVEN____SEVEN____ONE____FOUR____EIGHT____SEVEN__ | -
MNXR104742: Taurocholate transport via bicarbonate countertransport | Bicarbonate [cytosol] + Taurocholic acid C26H45NO7S [extracellular] ⇌ Bicarbonate [extracellular] + Taurocholic acid C26H45NO7S [cytosol] | several | - | gp___ONE____ZERO____ZERO____SEVEN____FIVE____SIX____ONE____FOUR____SIX__ or (gp___ONE____ZERO____ZERO____SEVEN____SEVEN____ONE____SEVEN____EIGHT____ZERO__ and gp___ONE____ZERO____ZERO____SEVEN____SEVEN____ONE____FOUR____EIGHT____SEVEN__) or gp___ONE____ZERO____ZERO____SEVEN____SEVEN____FOUR____TWO____NINE____EIGHT__ | -
MNXR104744: ABC bile acid transporter | Taurocholic acid C26H45NO7S [cytosol] + H2O [cytosol] + ATP [cytosol] → ADP [cytosol] + Phosphate [cytosol] + Taurocholic acid C26H45NO7S [extracellular] + H+ [cytosol] | several | - | gp___ONE____ZERO____ZERO____SEVEN____SIX____SEVEN____FIVE____FIVE____EIGHT__ or gp___ONE____ZERO____ZERO____SEVEN____SIX____TWO____FOUR____EIGHT____ZERO__ | -
MNXR188894: Bile Acid Transport by ABCa8 | ATP [cytosol] + H2O [cytosol] + Taurocholic acid C26H45NO7S [extracellular] → ADP [cytosol] + H+ [cytosol] + Phosphate [cytosol] + Taurocholic acid C26H45NO7S [cytosol] | several | - | gp___ONE____ZERO____ZERO____SEVEN____SEVEN____THREE____TWO____TWO____ONE__ | -
MNXR104743: Taurocholate transport via sodium cotransport | 2 Sodium [extracellular] + Taurocholic acid C26H45NO7S [extracellular] → 2 Sodium [cytosol] + Taurocholic acid C26H45NO7S [cytosol] | several | - | gp___ONE____ZERO____ZERO____SEVEN____FIVE____SIX____NINE____NINE____EIGHT__ or gp___ONE____ZERO____ZERO____SIX____EIGHT____NINE____THREE____NINE____SIX__ | -
MNXR163352: Na (+)Bile Acid Symporter Active Transport | Sodium [extracellular] + Taurocholic acid C26H45NO7S [extracellular] → Sodium [cytosol] + Taurocholic acid C26H45NO7S [cytosol] | several | - | gp___ONE____ZERO____ZERO____SEVEN____FIVE____SIX____NINE____NINE____EIGHT__ | -
MNXR106057: Resistance-Nodulation-Cell Division (RND) TCDB:2.A.60.1.14 | Bicarbonate [cytosol] + Taurocholic acid C26H45NO7S [extracellular] + Glutathionyl-leuc4 [cytosol] → Glutathionyl-leuc4 [extracellular] + Bicarbonate [extracellular] + Taurocholic acid C26H45NO7S [cytosol] | several | - | gp___ONE____ZERO____ZERO____SEVEN____SEVEN____ONE____SEVEN____EIGHT____ZERO__ or gp___ONE____ZERO____ZERO____SEVEN____SEVEN____ONE____FOUR____EIGHT____SEVEN__ | -
MNXR106303: Resistance-Nodulation-Cell Division (RND) TCDB:2.A.60.1.14 | Glutathionyl-leuc4 [extracellular] + Bicarbonate [extracellular] + Serotonin [cytosol] → Glutathionyl-leuc4 [cytosol] + Bicarbonate [cytosol] + Serotonin [extracellular] | several | - | gp___ONE____ZERO____ZERO____SEVEN____SEVEN____ONE____SEVEN____EIGHT____ZERO__ or gp___ONE____ZERO____ZERO____SEVEN____SEVEN____ONE____FOUR____EIGHT____SEVEN__ | -
MNXR106054: Resistance-Nodulation-Cell Division (RND) TCDB:2.A.60.1.14 | Chenodeoxycholate [extracellular] + Glutathionyl-leuc4 [cytosol] + Bicarbonate [cytosol] → Chenodeoxycholate [cytosol] + Glutathionyl-leuc4 [extracellular] + Bicarbonate [extracellular] | several | - | gp___ONE____ZERO____ZERO____SEVEN____SEVEN____ONE____SEVEN____EIGHT____ZERO__ or gp___ONE____ZERO____ZERO____SEVEN____SEVEN____ONE____FOUR____EIGHT____SEVEN__ | -
MNXR106306: Resistance-Nodulation-Cell Division (RND) TCDB:2.A.60.1.14 | Glutathionyl-leuc4 [extracellular] + Acetylcholine [cytosol] + Bicarbonate [extracellular] → Glutathionyl-leuc4 [cytosol] + Acetylcholine [extracellular] + Bicarbonate [cytosol] | several | - | gp___ONE____ZERO____ZERO____SEVEN____SEVEN____ONE____SEVEN____EIGHT____ZERO__ or gp___ONE____ZERO____ZERO____SEVEN____SEVEN____ONE____FOUR____EIGHT____SEVEN__ | -
MNXR106060: Resistance-Nodulation-Cell Division (RND) TCDB:2.A.60.1.14 | Glutathionyl-leuc4 [cytosol] + Bicarbonate [cytosol] + Taurochenodeoxycholate [extracellular] → Glutathionyl-leuc4 [extracellular] + Bicarbonate [extracellular] + Taurochenodeoxycholate [cytosol] | several | - | gp___ONE____ZERO____ZERO____SEVEN____SEVEN____ONE____SEVEN____EIGHT____ZERO__ or gp___ONE____ZERO____ZERO____SEVEN____SEVEN____ONE____FOUR____EIGHT____SEVEN__ | -
MNXR106309: Resistance-Nodulation-Cell Division (RND) TCDB:2.A.60.1.14 | Glutathionyl-leuc4 [extracellular] + Dopamine [cytosol] + Bicarbonate [extracellular] → Glutathionyl-leuc4 [cytosol] + Dopamine [extracellular] + Bicarbonate [cytosol] | several | - | gp___ONE____ZERO____ZERO____SEVEN____SEVEN____ONE____SEVEN____EIGHT____ZERO__ or gp___ONE____ZERO____ZERO____SEVEN____SEVEN____ONE____FOUR____EIGHT____SEVEN__ | -
MNXR106063: Resistance-Nodulation-Cell Division (RND) TCDB:2.A.60.1.14 | Lithocholate [extracellular] + Glutathionyl-leuc4 [cytosol] + Bicarbonate [cytosol] → Lithocholate [cytosol] + Glutathionyl-leuc4 [extracellular] + Bicarbonate [extracellular] | several | - | gp___ONE____ZERO____ZERO____SEVEN____SEVEN____ONE____SEVEN____EIGHT____ZERO__ or gp___ONE____ZERO____ZERO____SEVEN____SEVEN____ONE____FOUR____EIGHT____SEVEN__ | -
MNXR96255: Bilirubin monoglucuronide transport via bicarbonate countertransport | Bilirubin monoglucuronide [extracellular] + Bicarbonate [cytosol] ⇌ Bilirubin monoglucuronide [cytosol] + Bicarbonate [extracellular] | several | - | gp___ONE____ZERO____ZERO____SEVEN____SEVEN____FOUR____TWO____NINE____EIGHT__ | -
MNXR96256: Bilirubin monoglucuronide transport MDR | ATP [cytosol] + Bilirubin monoglucuronide [cytosol] + H2O [cytosol] → ADP [cytosol] + Bilirubin monoglucuronide [extracellular] + H+ [cytosol] + Phosphate [cytosol] | several | - | gp___ONE____ZERO____ZERO____SIX____EIGHT____NINE____TWO____ZERO____EIGHT__ | -